One subsystem of Nostoc-punctiforme (paromita98/RECONSTRUCTION-OF-GENOME-SCALE-METABOLIC-MODEL), a genome-scale metabolic model of Nostoc punctiforme: 9 reactions.

1. 3alpha,7alpha,12alpha-Trihydroxy-5beta-cholanate:NAD+ 7-oxidoreductase, EC 1.1.1.159
   NAD + Cholate => H+ + NADH + 3alpha,12alpha-Dihydroxy-7-oxo-5beta-cholanate  (cytosol)

2. 7beta-hydroxysteroid dehydrogenase, EC 1.1.1.201
   H+ + NADPH + 3alpha,12alpha-Dihydroxy-7-oxo-5beta-cholanate <=> NADP + Ursocholate  (cytosol)

3. 7beta-Hydroxysteroid:NADP+ 7-oxidoreductase, EC 1.1.1.201
   NADP + 7beta-Hydroxysteroid <=> H+ + NADPH + 7-Oxosteroid  (cytosol)

4. chenodeoxycholate dehydrogenase chenodeoxycholate dehydrogenase, EC 1.1.1.159
   NAD + Chenodiol => H+ + NADH + (3alpha,5beta)-3-hydroxy-7-oxocholan-24-oate  (cytosol)

5. 7-hydroxysteroid dehydrogenase, EC 1.1.1.201
   H+ + NADPH + (3alpha,5beta)-3-hydroxy-7-oxocholan-24-oate => NADP + Ursodiol  (cytosol)

6. 7-alpha hydroxysteroid dehydrogenase, NAD+ dependent, cholate specific, EC 1.1.1.159
   NAD [cytosol] + Cholate [extracellular space] => H+ [cytosol] + NADH [cytosol] + 3alpha,12alpha-Dihydroxy-7-oxo-5beta-cholanate [extracellular space]

7. 7-beta hydroxysteroid dehydrogenase, NAD+ dependent, ursocholate specific, EC 1.1.1.201
   H+ [cytosol] + NADH [cytosol] + 3alpha,12alpha-Dihydroxy-7-oxo-5beta-cholanate [extracellular space] <=> NAD [cytosol] + Ursocholate [extracellular space]

8. 7-alpha hydroxysteroid dehydrogenase, NAD+ dependent, EC 1.1.1.159
   NAD [cytosol] + Chenodiol [extracellular space] => H+ [cytosol] + NADH [cytosol] + (3alpha,5beta)-3-hydroxy-7-oxocholan-24-oate [extracellular space]

9. 7-beta hydroxysteroid dehydrogenase, NAD+ dependent, EC 1.1.1.201
   H+ [cytosol] + NADH [cytosol] + (3alpha,5beta)-3-hydroxy-7-oxocholan-24-oate [extracellular space] => NAD [cytosol] + Ursodiol [extracellular space]

Subsystem: PWY-8254